One subsystem of iCre1355_mixo (pramotec/GSMN_chlamy), a genome-scale metabolic model of Chlamydomonas reinhardtii: 22 reactions and 32 genes.

reaction | equation | compartment | EC | gene rule | PMID
asparagine synthase (glutamine-hydrolysing) | ATP + L-Aspartate + L-Glutamine + H2O -> AMP + Diphosphate + L-Asparagine + L-Glutamate + H+ | cytosol | - | Cre01.g004300.t1.2 or Cre07.g321050.t1.1 | -
asparaginase | L-Asparagine + H2O + H+ -> L-Aspartate + Ammonium | glyoxysome | 3.5.1.1, 3.5.1.38, 3.5.5.4 | Cre13.g576150.t1.1 or (Cre08.g385400.t1.2 or Cre08.g385400.t2.1) | -
glutamate---ammonia ligase, mitochondria | ATP + L-Glutamate + Ammonium -> ADP + Phosphate + L-Glutamine + H+ | mitochondria | 6.3.1.2 | - | -
acetamidase | acetamide + H2O -> Acetate + Ammonium + H+ | cytosol | - | Cre02.g103350.t1.1 or (Cre11.g467630.t1.1 or Cre11.g467630.t2.1 or Cre11.g467630.t3.1) | -
carbamoyl-phosphate synthase (ammonia) | 2 ATP + Ammonium + CO2 + H2O -> 2 ADP + Phosphate + Carbamoyl phosphate + 3 H+ | chloroplast | 6.3.4.16 | Cre08.g358580.t1.1 | -
formamidase | Formamide + H2O -> Formate + Ammonium + H+ | cytosol | 3.5.1.49 | Cre16.g691750.t1.2 | -
glycine synthase | 5,10-Methylenetetrahydrofolate + Ammonium + CO2 + NADH -> Glycine + 5,6,7,8-Tetrahydrofolate + NAD+ | mitochondria | - | Cre10.g459000.t1.1 and (Cre12.g552850.t1.1 or Cre03.g193750.t1.1) | -
nitrite reductase (NO-forming) | Nitrite + Ferrocytochrome c + 2 H+ -> Nitric oxide + H2O + Ferricytochrome c | chloroplast | - | Cre08.g360550.t1.1 and (Cre16.g651050.t1.2 or Cre16.g670950.t1.2) | -
Ammonia:ferredoxin oxidoreductase | Nitrite + 6 Reduced ferredoxin -> Ammonium + 2 H2O + 6 Oxidized ferredoxin + 4 H+ | chloroplast | 1.7.7.1 | Cre09.g410750.t1.2 and (Cre16.g658400.t1.2 or Cre17.g700950.t1.2 or Cre03.g183850.t1.2 or Cre06.g306350.t1.2 or (Cre07.g334800.t1.2 or Cre07.g334800.t2.1)) | -
nitric oxide, NADH2:oxygen oxidoreductase | 2 Nitric oxide + 2 O2 + NADH -> 2 Nitrate + NAD+ + H+ | cytosol | 1.14.12.17 | Cre01.g000350.t1.1 | -
nitrate reductase (NADH) | Nitrate + NADH + H+ -> Nitrite + NAD+ + H2O | cytosol | 1.7.1.1, 1.7.1.2 | Cre09.g410950.t1.2 | -
nitric oxide, NADPH2:oxygen oxidoreductase | 2 Nitric oxide + 2 O2 + NADPH -> 2 Nitrate + NADP+ + H+ | cytosol | 1.14.12.17 | Cre01.g000350.t1.1 | -
urea carboxylase, mitochondria | ATP + Urea + Bicarbonate -> ADP + Phosphate + Allophanate + 2 H+ | mitochondria | 6.3.4.6 | Cre08.g360050.t1.1 or Cre08.g360050.t2.1 | -
histidase | L-Histidine -> Urocanate + Ammonium | cytosol | - | - | -
urocanase | Urocanate + H2O -> 4-Imidazolone-5-propanoate + H+ | cytosol | 4.2.1.49 | - | -
4-oxoglutaramate generation (non-enzymatic) | 4-Imidazolone-5-propanoate + 2 NAD+ + 3 H2O + H+ -> 4-oxoglutaramate + Formate + Ammonium + 2 NADH | cytosol | - | - | -
Hydrolysis (non-enzymatic) | 4-oxoglutaramate + H2O -> 2-Oxoglutarate + Ammonium | cytosol | - | - | -
glutamate---ammonia ligase, chloroplast | ATP + L-Glutamate + Ammonium -> ADP + Phosphate + L-Glutamine + H+ | chloroplast | 6.3.1.2 | Cre12.g530600.t1.1 or (Cre12.g530650.t1.1 or Cre12.g530650.t2.1) | -
glutamate synthase (NADH) | L-Glutamine + 2-Oxoglutarate + NADH + H+ -> 2 L-Glutamate + NAD+ | chloroplast | 1.4.1.14 | Cre13.g592200.t1.2 | -
glutamate dehydrogenase | L-Glutamate + NAD+ + H2O -> 2-Oxoglutarate + Ammonium + NADH + H+ | chloroplast | 1.4.1.2, 1.4.1.3, 1.4.1.4 | - | -
glutamate synthase (NADPH) | L-Glutamine + 2-Oxoglutarate + NADPH + H+ -> 2 L-Glutamate + NADP+ | chloroplast | 1.4.1.13 | Cre13.g592200.t1.2 | -
glutamate dehydrogenase [NAD(P)+] | L-Glutamate + NADP+ + H2O -> 2-Oxoglutarate + Ammonium + NADPH + H+ | chloroplast | 1.4.1.13, 1.4.1.3, 1.4.1.4 | - | -

Genes: Cre01.g004300.t1.2, Cre07.g321050.t1.1, Cre13.g576150.t1.1, Cre08.g385400.t1.2, Cre08.g385400.t2.1, Cre12.g530600.t1.1, Cre12.g530650.t1.1, Cre12.g530650.t2.1, Cre13.g592200.t1.2, Cre02.g103350.t1.1, Cre11.g467630.t1.1, Cre11.g467630.t2.1, Cre11.g467630.t3.1, Cre08.g358580.t1.1, Cre16.g691750.t1.2, Cre10.g459000.t1.1, Cre12.g552850.t1.1, Cre03.g193750.t1.1, Cre09.g410950.t1.2, Cre08.g360550.t1.1, Cre16.g651050.t1.2, Cre16.g670950.t1.2, Cre09.g410750.t1.2, Cre16.g658400.t1.2, Cre17.g700950.t1.2, Cre03.g183850.t1.2, Cre06.g306350.t1.2, Cre07.g334800.t1.2, Cre07.g334800.t2.1, Cre01.g000350.t1.1, Cre08.g360050.t1.1, Cre08.g360050.t2.1

Subsystem: Nitrogen metabolism